# Metabolic pathways - Heyndrickxia sporothermodurans (part 3 of 4)
KEGG pathway hspo01100
Organism: Heyndrickxia sporothermodurans (Prokaryotes > Bacteria > Bacilli > Heyndrickxia)
The steps and any description are KEGG's general ones. This genome's genes are matched to them by orthology.
Only part of this genome's gene assignments is listed here.

## Further reactions
3-Oxo-OPC4-CoA <=> (+)-7-Isojasmonic acid CoA. (+)-7-Isojasmonic acid CoA + Acetyl-CoA <=> CoA + 3-Oxo-OPC4-CoA (R07899, EC 2.3.1.16). Catalysed by acetyl-CoA acyltransferase: JGZ69_09715.
Pyruvate <=> Oxaloacetate. ATP + Pyruvate + HCO3- <=> ADP + Orthophosphate + Oxaloacetate (R00344, EC 6.4.1.1). Catalysed by pyruvate carboxylase: pyc (JGZ69_22020).
(2S)-Ethylmalonyl-CoA <=> (2R)-Ethylmalonyl-CoA (R09979, EC 5.1.99.1). Catalysed by methylmalonyl-CoA/ethylmalonyl-CoA epimerase: mce.
2-Oxoglutarate <=> L-Glutamate. L-Glutamate + NADP+ + H2O <=> 2-Oxoglutarate + Ammonia + NADPH + H+ (R00248, EC 1.4.1.13). Catalysed by glutamate synthase (NADPH) large chain: gltB (JGZ69_01735).
GTP <=> Formamidopyrimidine nucleoside triphosphate. GTP + H2O <=> Formamidopyrimidine nucleoside triphosphate (R00428, EC 3.5.4.16). Catalysed by GTP cyclohydrolase IA: folE (JGZ69_17145).
Formamidopyrimidine nucleoside triphosphate <=> 2,5-Diaminopyrimidine nucleoside triphosphate. Formamidopyrimidine nucleoside triphosphate + H2O <=> 2,5-Diaminopyrimidine nucleoside triphosphate + Formate (R05046, EC 3.5.4.16). Catalysed by GTP cyclohydrolase IA: folE.
2,5-Diaminopyrimidine nucleoside triphosphate <=> 2,5-Diamino-6-(5'-triphosphoryl-3',4'-trihydroxy-2'-oxopentyl)-amino-4-oxopyrimidine (R05048, EC 3.5.4.16). Catalysed by GTP cyclohydrolase IA: folE.
2,5-Diamino-6-(5'-triphosphoryl-3',4'-trihydroxy-2'-oxopentyl)-amino-4-oxopyrimidine <=> 7,8-Dihydroneopterin 3'-triphosphate. 7,8-Dihydroneopterin 3'-triphosphate + H2O <=> 2,5-Diamino-6-(5'-triphosphoryl-3',4'-trihydroxy-2'-oxopentyl)-amino-4-oxopyrimidine (R04639, EC 3.5.4.16). Catalysed by GTP cyclohydrolase IA: folE.
7,8-Dihydroneopterin <=> 6-(Hydroxymethyl)-7,8-dihydropterin. 7,8-Dihydroneopterin <=> Glycolaldehyde + 6-(Hydroxymethyl)-7,8-dihydropterin (R03504, EC 4.1.2.25). Catalysed by 7,8-dihydroneopterin aldolase/epimerase/oxygenase: folB (JGZ69_08025).
6-(Hydroxymethyl)-7,8-dihydropterin <=> 6-Hydroxymethyl-7,8-dihydropterin diphosphate. ATP + 6-(Hydroxymethyl)-7,8-dihydropterin <=> AMP + 6-Hydroxymethyl-7,8-dihydropterin diphosphate (R03503, EC 2.7.6.3). Catalysed by 2-amino-4-hydroxy-6-hydroxymethyldihydropteridine diphosphokinase: folK (JGZ69_08030).
6-(Hydroxymethyl)-7,8-dihydropterin <=> Dihydropteroate. 6-(Hydroxymethyl)-7,8-dihydropterin + 4-Aminobenzoate <=> Dihydropteroate + H2O (R03066, EC 2.5.1.15). Catalysed by dihydropteroate synthase: folP (JGZ69_08020).
6-Hydroxymethyl-7,8-dihydropterin diphosphate <=> Dihydropteroate. 6-Hydroxymethyl-7,8-dihydropterin diphosphate + 4-Aminobenzoate <=> Diphosphate + Dihydropteroate (R03067, EC 2.5.1.15). Catalysed by dihydropteroate synthase: folP.
5'-Methylthioadenosine <=> 5-Methylthio-D-ribose. 5'-Methylthioadenosine + H2O <=> Adenine + 5-Methylthio-D-ribose (R01401, EC 3.2.2.9). Catalysed by adenosylhomocysteine nucleosidase: mtnN (JGZ69_15630).
5'-Methylthioadenosine <=> S-Methyl-5-thio-D-ribose 1-phosphate. 5'-Methylthioadenosine + Orthophosphate <=> Adenine + S-Methyl-5-thio-D-ribose 1-phosphate (R01402, EC 2.4.2.28). Catalysed by purine-nucleoside/S-methyl-5'-thioadenosine phosphorylase / adenosine deaminase: pgeF (JGZ69_21655).
D-Fructose 6-phosphate <=> D-Fructose 1,6-bisphosphate. ATP + D-Fructose 6-phosphate <=> ADP + D-Fructose 1,6-bisphosphate (R00756, EC 2.7.1.11). Catalysed by 6-phosphofructokinase 1: pfkA (JGZ69_14895).
Phosphoenolpyruvate <=> Pyruvate. ATP + Pyruvate <=> ADP + Phosphoenolpyruvate (R00200, EC 2.7.1.40). Catalysed by pyruvate kinase: pyk (JGZ69_14900).
(S)-2-Hydroxyglutarate <=> 2-Oxoglutarate. (S)-2-Hydroxyglutarate + Quinone <=> 2-Oxoglutarate + Hydroquinone (R12217, EC 1.1.5.13). Catalysed by (S)-2-hydroxyglutarate dehydrogenase: lhgO (JGZ69_19725).
Isochorismate <=> 2-Succinyl-5-enolpyruvyl-6-hydroxy-3-cyclohexene-1-carboxylate. Isochorismate + 2-Oxoglutarate <=> 2-Succinyl-5-enolpyruvyl-6-hydroxy-3-cyclohexene-1-carboxylate + CO2 (R08165, EC 2.2.1.9). Catalysed by 2-succinyl-5-enolpyruvyl-6-hydroxy-3-cyclohexene-1-carboxylate synthase: menD (JGZ69_13515).
2-Succinyl-5-enolpyruvyl-6-hydroxy-3-cyclohexene-1-carboxylate <=> (1R,6R)-6-Hydroxy-2-succinylcyclohexa-2,4-diene-1-carboxylate. 2-Succinyl-5-enolpyruvyl-6-hydroxy-3-cyclohexene-1-carboxylate <=> (1R,6R)-6-Hydroxy-2-succinylcyclohexa-2,4-diene-1-carboxylate + Pyruvate (R08166, EC 4.2.99.20). Catalysed by 2-succinyl-6-hydroxy-2,4-cyclohexadiene-1-carboxylate synthase: menH (JGZ69_13520).
(1R,6R)-6-Hydroxy-2-succinylcyclohexa-2,4-diene-1-carboxylate <=> 2-Succinylbenzoate. 2-Succinylbenzoate + H2O <=> (1R,6R)-6-Hydroxy-2-succinylcyclohexa-2,4-diene-1-carboxylate (R04031, EC 4.2.1.113). Catalysed by o-succinylbenzoate synthase: menC (JGZ69_13535).
2-Succinylbenzoyl-CoA <=> 1,4-Dihydroxy-2-naphthoyl-CoA. 2-Succinylbenzoyl-CoA <=> 1,4-Dihydroxy-2-naphthoyl-CoA + H2O (R07263, EC 4.1.3.36). Catalysed by naphthoate synthase: menB (JGZ69_13525).
Glycolate + Oxygen <=> Glyoxylate + Hydrogen peroxide (R00475, EC 1.1.3.15). Catalysed by glycolate dehydrogenase FAD-linked subunit: glcD (JGZ69_12840), JGZ69_22525; glycolate dehydrogenase iron-sulfur subunit: JGZ69_12835.
Glycine <=> Ammonia. Glycine + Tetrahydrofolate + NAD+ <=> 5,10-Methylenetetrahydrofolate + Ammonia + CO2 + NADH + H+ (R01221, EC 1.4.1.27). Catalysed by glycine cleavage system P protein (glycine dehydrogenase) subunit 1: gcvPA (JGZ69_16220); glycine cleavage system T protein (aminomethyltransferase): gcvT (JGZ69_16215); glycine cleavage system H protein: gcvH (JGZ69_12890).
Guanosine <=> alpha-D-Ribose 1-phosphate. Guanosine + Orthophosphate <=> Guanine + alpha-D-Ribose 1-phosphate (R02147, EC 2.4.2.1). Catalysed by purine-nucleoside phosphorylase: deoD (JGZ69_17690); purine-nucleoside/S-methyl-5'-thioadenosine phosphorylase / adenosine deaminase: pgeF.
2,5-Diamino-6-(5-phospho-D-ribosylamino)pyrimidin-4(3H)-one <=> 5-Amino-6-(5'-phosphoribosylamino)uracil. 2,5-Diamino-6-(5-phospho-D-ribosylamino)pyrimidin-4(3H)-one + H2O <=> 5-Amino-6-(5'-phosphoribosylamino)uracil + Ammonia (R03459, EC 3.5.4.26). Catalysed by diaminohydroxyphosphoribosylaminopyrimidine deaminase / 5-amino-6-(5-phosphoribosylamino)uracil reductase: ribD (JGZ69_00850).
5-Amino-6-(5'-phosphoribosylamino)uracil <=> 5-Amino-6-(5'-phospho-D-ribitylamino)uracil. 5-Amino-6-(5'-phospho-D-ribitylamino)uracil + NADP+ <=> 5-Amino-6-(5'-phosphoribosylamino)uracil + NADPH + H+ (R03458, EC 1.1.1.193). Catalysed by diaminohydroxyphosphoribosylaminopyrimidine deaminase / 5-amino-6-(5-phosphoribosylamino)uracil reductase: ribD.
D-Ribulose 5-phosphate <=> L-3,4-Dihydroxybutan-2-one 4-phosphate. D-Ribulose 5-phosphate <=> L-3,4-Dihydroxybutan-2-one 4-phosphate + Formate (R07281, EC 4.1.99.12). Catalysed by 3,4-dihydroxy 2-butanone 4-phosphate synthase: ribB (JGZ69_00840).
6,7-Dimethyl-8-(D-ribityl)lumazine <=> Riboflavin. 2 6,7-Dimethyl-8-(D-ribityl)lumazine <=> Riboflavin + 5-Amino-6-(1-D-ribitylamino)uracil (R00066, EC 2.5.1.9). Catalysed by riboflavin synthase: ribE (JGZ69_00845).
Adenylyl-[sulfur-carrier protein] <=> Thiocarboxy-[sulfur-carrier protein]. [Enzyme]-S-sulfanylcysteine + Adenylyl-[sulfur-carrier protein] + Reduced acceptor <=> AMP + Thiocarboxy-[sulfur-carrier protein] + [Enzyme]-cysteine + Acceptor (R07461, EC 2.8.1.4). Catalysed by tRNA uracil 4-sulfurtransferase: thiI (JGZ69_14755).
4-Amino-5-hydroxymethyl-2-methylpyrimidine diphosphate + 2-(2-Carboxy-4-methylthiazol-5-yl)ethyl phosphate <=> Thiamin monophosphate. 4-Amino-5-hydroxymethyl-2-methylpyrimidine diphosphate + 2-(2-Carboxy-4-methylthiazol-5-yl)ethyl phosphate <=> Thiamin monophosphate + Diphosphate + CO2 (R10712, EC 2.5.1.3). Catalysed by thiamine-phosphate pyrophosphorylase: thiE.
L-Aspartate 4-semialdehyde <=> (2S,4S)-4-Hydroxy-2,3,4,5-tetrahydrodipicolinate. L-Aspartate 4-semialdehyde + Pyruvate <=> (2S,4S)-4-Hydroxy-2,3,4,5-tetrahydrodipicolinate + H2O (R10147, EC 4.3.3.7). Catalysed by 4-hydroxy-tetrahydrodipicolinate synthase: hpaI (JGZ69_00775), dapA (JGZ69_20850).
2,3,4,5-Tetrahydrodipicolinate <=> N-Acetyl-L-2-amino-6-oxopimelate. 2,3,4,5-Tetrahydrodipicolinate + Acetyl-CoA + H2O <=> N-Acetyl-L-2-amino-6-oxopimelate + CoA (R04364, EC 2.3.1.89). Catalysed by tetrahydrodipicolinate N-acetyltransferase: dapD (JGZ69_22210).
meso-2,6-Diaminoheptanedioate <=> L-Lysine. meso-2,6-Diaminoheptanedioate <=> L-Lysine + CO2 (R00451, EC 4.1.1.20). Catalysed by diaminopimelate decarboxylase: lysA (JGZ69_16850).
N-Succinyl-LL-2,6-diaminoheptanedioate <=> LL-2,6-Diaminoheptanedioate. N-Succinyl-LL-2,6-diaminoheptanedioate + H2O <=> Succinate + LL-2,6-Diaminoheptanedioate (R02734, EC 3.5.1.18). Catalysed by succinyl-diaminopimelate desuccinylase: pepV (JGZ69_14535).
L-Homoserine <=> O-Succinyl-L-homoserine. Succinyl-CoA + L-Homoserine <=> CoA + O-Succinyl-L-homoserine (R01777, EC 2.3.1.46). Catalysed by homoserine O-succinyltransferase/O-acetyltransferase: metA (JGZ69_04295).
Phenylacetyl-CoA <=> 2-(1,2-Epoxy-1,2-dihydrophenyl)acetyl-CoA. Phenylacetyl-CoA + Oxygen + NADPH + H+ <=> 2-(1,2-Epoxy-1,2-dihydrophenyl)acetyl-CoA + H2O + NADP+ (R09838, EC 1.14.13.149). Catalysed by ring-1,2-phenylacetyl-CoA epoxidase subunit PaaA: paaG (JGZ69_00720); ring-1,2-phenylacetyl-CoA epoxidase subunit PaaB: paaH (JGZ69_00715); ring-1,2-phenylacetyl-CoA epoxidase subunit PaaC: paaC (JGZ69_00710); ring-1,2-phenylacetyl-CoA epoxidase subunit PaaD: paaJ (JGZ69_00705).
(3S)-3-Hydroxyadipyl-CoA <=> 3-Oxoadipyl-CoA. (3S)-3-Hydroxyadipyl-CoA + NAD+ <=> 3-Oxoadipyl-CoA + NADH + H+ (R06941, EC 1.1.1.157). Catalysed by 3-hydroxybutyryl-CoA dehydrogenase: JGZ69_19785.
3-Oxoadipyl-CoA <=> Succinyl-CoA. Succinyl-CoA + Acetyl-CoA <=> CoA + 3-Oxoadipyl-CoA (R00829, EC 2.3.1.16). Catalysed by acetyl-CoA acyltransferase: JGZ69_09715.
Coproporphyrin III <=> Fe-coproporphyrin III. Fe-coproporphyrin III + 2 H+ <=> Coproporphyrin III + Fe2+ (R11329, EC 4.99.1.9). Catalysed by protoporphyrin/coproporphyrin ferrochelatase: hemH.
L-Tryptophan <=> L-Formylkynurenine. L-Tryptophan + Oxygen <=> L-Formylkynurenine (R00678, EC 1.13.11.11). Catalysed by tryptophan 2,3-dioxygenase: kynA (JGZ69_20220).
L-Formylkynurenine <=> L-Kynurenine. L-Formylkynurenine + H2O <=> Formate + L-Kynurenine (R01959, EC 3.5.1.9). Catalysed by arylformamidase: kynB (JGZ69_20215).
Deamino-NAD+ <=> NAD+. ATP + Deamino-NAD+ + Ammonia <=> AMP + Diphosphate + NAD+ (R00189, EC 6.3.1.5). Catalysed by NAD+ synthase: nadE (JGZ69_05375).
L-Leucine <=> 4-Methyl-2-oxopentanoate. L-Leucine + 2-Oxoglutarate <=> 4-Methyl-2-oxopentanoate + L-Glutamate (R01090, EC 2.6.1.42). Catalysed by branched-chain amino acid aminotransferase: ilvE.
D-Glyceraldehyde 3-phosphate + Pyruvate <=> 1-Deoxy-D-xylulose 5-phosphate. Pyruvate + D-Glyceraldehyde 3-phosphate <=> 1-Deoxy-D-xylulose 5-phosphate + CO2 (R05636, EC 2.2.1.7). Catalysed by 1-deoxy-D-xylulose-5-phosphate synthase: JGZ69_16360.
2-C-Methyl-D-erythritol 2,4-cyclodiphosphate <=> 1-Hydroxy-2-methyl-2-butenyl 4-diphosphate. 2-C-Methyl-D-erythritol 2,4-cyclodiphosphate + 2 Reduced ferredoxin <=> 1-Hydroxy-2-methyl-2-butenyl 4-diphosphate + H2O + 2 Oxidized ferredoxin (R08689, EC 1.17.7.1). Catalysed by (E)-4-hydroxy-3-methylbut-2-enyl-diphosphate synthase: ispG (JGZ69_16060).
2-C-Methyl-D-erythritol 2,4-cyclodiphosphate <=> 1-Hydroxy-2-methyl-2-butenyl 4-diphosphate. 1-Hydroxy-2-methyl-2-butenyl 4-diphosphate + H2O + Oxidized flavodoxin <=> 2-C-Methyl-D-erythritol 2,4-cyclodiphosphate + Reduced flavodoxin (R10859, EC 1.17.7.3). Catalysed by (E)-4-hydroxy-3-methylbut-2-enyl-diphosphate synthase: ispG.
7-Cyano-7-carbaguanine <=> 7-Aminomethyl-7-carbaguanine. 7-Aminomethyl-7-carbaguanine + 2 NADP+ <=> 7-Cyano-7-carbaguanine + 2 NADPH + 2 H+ (R07605, EC 1.7.1.13). Catalysed by 7-cyano-7-deazaguanine reductase: queF (JGZ69_02885).
Acetyl phosphate <=> Acetyl-CoA. Acetyl-CoA + Orthophosphate <=> CoA + Acetyl phosphate (R00230, EC 2.3.1.8). Catalysed by phosphate acetyltransferase: pta (JGZ69_06515).
Adenosine <=> Inosine. Adenosine + H2O <=> Inosine + Ammonia (R01560, EC 3.5.4.4). Catalysed by purine-nucleoside/S-methyl-5'-thioadenosine phosphorylase / adenosine deaminase: pgeF.
Inosine <=> Hypoxanthine. Inosine + Orthophosphate <=> Hypoxanthine + alpha-D-Ribose 1-phosphate (R01863, EC 2.4.2.1). Catalysed by purine-nucleoside phosphorylase: deoD; purine-nucleoside/S-methyl-5'-thioadenosine phosphorylase / adenosine deaminase: pgeF.
Thiamin monophosphate <=> Thiamine. Thiamin monophosphate + H2O <=> Thiamine + Orthophosphate (R02135, EC 3.1.3.100). Catalysed by ribosome biogenesis GTPase / thiamine phosphate phosphatase: rsgA (JGZ69_06580), rsgA (JGZ69_21455).
2-trans,6-trans-Farnesal <=> Farnesoic acid. 2-trans,6-trans-Farnesal + NAD+ + H2O <=> Farnesoic acid + NADH + H+ (R08146, EC 1.2.1.3). Catalysed by aldehyde dehydrogenase (NAD+): JGZ69_12550.
3-Ureidopropionate <=> beta-Alanine. 3-Ureidopropionate + H2O <=> beta-Alanine + CO2 + Ammonia (R00905, EC 3.5.1.6). Catalysed by beta-ureidopropionase / N-carbamoyl-L-amino-acid hydrolase: JGZ69_12565, JGZ69_21525.
(R)-3-Ureidoisobutyrate <=> (R)-3-Amino-2-methylpropanoate. (R)-3-Ureidoisobutyrate + H2O <=> (R)-3-Amino-2-methylpropanoate + CO2 + Ammonia (R04666, EC 3.5.1.6). Catalysed by beta-ureidopropionase / N-carbamoyl-L-amino-acid hydrolase: JGZ69_12565, JGZ69_21525.
Orotidine 5'-phosphate <=> UMP. Orotidine 5'-phosphate <=> UMP + CO2 (R00965, EC 4.1.1.23). Catalysed by orotidine-5'-phosphate decarboxylase: pyrF (JGZ69_21565).
L-Histidine <=> Urocanate. L-Histidine <=> Urocanate + Ammonia (R01168, EC 4.3.1.3). Catalysed by histidine ammonia-lyase: hutH (JGZ69_02830).
Urocanate <=> 4-Imidazolone-5-propanoate. 4-Imidazolone-5-propanoate <=> Urocanate + H2O (R02914, EC 4.2.1.49). Catalysed by urocanate hydratase: hutU (JGZ69_18630).
L-Threonine <=> 2-Oxobutanoate. L-Threonine <=> 2-Oxobutanoate + Ammonia (R00996, EC 4.3.1.19). Catalysed by threonine dehydratase: ilvA (JGZ69_18830).
S-Adenosyl-L-homocysteine <=> S-Ribosyl-L-homocysteine. S-Adenosyl-L-homocysteine + H2O <=> S-Ribosyl-L-homocysteine + Adenine (R00194, EC 3.2.2.9). Catalysed by adenosylhomocysteine nucleosidase: mtnN.
(2R)-3-Sulfolactate <=> 3-Sulfopyruvate. (2R)-3-Sulfolactate + NAD+ <=> 3-Sulfopyruvate + NADH + H+ (R07136, EC 1.1.1.37). Catalysed by malate dehydrogenase: mdh.
L-Arginine <=> L-Ornithine + Urea. L-Arginine + H2O <=> L-Ornithine + Urea (R00551, EC 3.5.3.1). Catalysed by arginase: rocF (JGZ69_08555).
Propanoyl-CoA <=> Propenoyl-CoA. Electron-transferring flavoprotein + Propanoyl-CoA <=> Reduced electron-transferring flavoprotein + Propenoyl-CoA (R04432, EC 1.3.8.1). Catalysed by butyryl-CoA dehydrogenase: JGZ69_06330.
Ascorbate <=> L-Ascorbate 6-phosphate. Protein N(pi)-phospho-L-histidine + Ascorbate <=> Protein histidine + L-Ascorbate 6-phosphate (R07671, EC 2.7.1.194). Catalysed by ascorbate PTS system EIIC component: JGZ69_09920.
GTP <=> (8S)-3',8-Cyclo-7,8-dihydroguanosine 5'-triphosphate. GTP + S-Adenosyl-L-methionine + Reduced acceptor <=> (8S)-3',8-Cyclo-7,8-dihydroguanosine 5'-triphosphate + 5'-Deoxyadenosine + L-Methionine + Acceptor (R09394, EC 4.1.99.22). Catalysed by GTP 3',8-cyclase: moaA (JGZ69_17965).
(8S)-3',8-Cyclo-7,8-dihydroguanosine 5'-triphosphate <=> Precursor Z. (8S)-3',8-Cyclo-7,8-dihydroguanosine 5'-triphosphate + H2O <=> Precursor Z + Diphosphate (R11372, EC 4.6.1.17). Catalysed by cyclic pyranopterin monophosphate synthase: moaC (JGZ69_05765).
Sarcosine <=> Glycine. Sarcosine + H2O + Oxygen <=> Glycine + Formaldehyde + Hydrogen peroxide (R00610, EC 1.5.3.1). Catalysed by sarcosine oxidase: solA (JGZ69_10745).
L-Serine <=> Pyruvate. L-Serine <=> Pyruvate + Ammonia (R00220, EC 4.3.1.17, 4.3.1.19). Catalysed by L-serine dehydratase: sdaAA (JGZ69_21395), sdaAB (JGZ69_21400); threonine dehydratase: ilvA.
3-Aminopropanal <=> beta-Alanine. 3-Aminopropanal + NAD+ + H2O <=> beta-Alanine + NADH + H+ (R00904, EC 1.2.1.3). Catalysed by aldehyde dehydrogenase (NAD+): JGZ69_12550.
UDP <=> UTP. ATP + UDP <=> ADP + UTP (R00156, EC 2.7.4.6). Catalysed by nucleoside-diphosphate kinase: ndk.
CTP <=> CDP. ATP + CDP <=> ADP + CTP (R00570, EC 2.7.4.6). Catalysed by nucleoside-diphosphate kinase: ndk.
N4-Acetylaminobutanal <=> 4-Acetamidobutanoate. N4-Acetylaminobutanal + NAD+ + H2O <=> 4-Acetamidobutanoate + NADH + H+ (R05050, EC 1.2.1.3). Catalysed by aldehyde dehydrogenase (NAD+): JGZ69_12550.
(R)-2-Methylmalate <=> 2-Methylmaleate. (R)-2-Methylmalate <=> 2-Methylmaleate + H2O (R03896, EC 4.2.1.35). Catalysed by 3-isopropylmalate/(R)-2-methylmalate dehydratase large subunit: leuC; 3-isopropylmalate/(R)-2-methylmalate dehydratase small subunit: leuD.
2-Methylmaleate <=> D-erythro-3-Methylmalate. 2-Methylmaleate + H2O <=> D-erythro-3-Methylmalate (R03898, EC 4.2.1.35). Catalysed by 3-isopropylmalate/(R)-2-methylmalate dehydratase large subunit: leuC; 3-isopropylmalate/(R)-2-methylmalate dehydratase small subunit: leuD.
Glycine + Lipoylprotein <=> [Protein]-S8-aminomethyldihydrolipoyllysine + CO2 (R03425, EC 1.4.4.2). Catalysed by glycine cleavage system P protein (glycine dehydrogenase) subunit 1: gcvPA.
[Protein]-S8-aminomethyldihydrolipoyllysine + Tetrahydrofolate <=> Dihydrolipoylprotein + 5,10-Methylenetetrahydrofolate + Ammonia (R04125, EC 2.1.2.10). Catalysed by glycine cleavage system T protein (aminomethyltransferase): gcvT.
UDP-alpha-D-galactose <=> UDP-glucose. UDP-glucose <=> UDP-alpha-D-galactose (R00291, EC 5.1.3.2). Catalysed by UDP-glucose 4-epimerase: galE (JGZ69_11885).
2,5-Dioxopentanoate <=> 2-Oxoglutarate. 2,5-Dioxopentanoate + NADP+ + H2O <=> 2-Oxoglutarate + NADPH + H+ (R00264, EC 1.2.1.3). Catalysed by aldehyde dehydrogenase (NAD+): JGZ69_12550.
L-Glutamate <=> 4-Aminobutanoate. L-Glutamate <=> 4-Aminobutanoate + CO2 (R00261, EC 4.1.1.15). Catalysed by glutamate decarboxylase: JGZ69_04825.
CDP-diacylglycerol <=> Phosphatidylserine. CDP-diacylglycerol + L-Serine <=> CMP + Phosphatidylserine (R01800, EC 2.7.8.8). Catalysed by CDP-diacylglycerol---serine O-phosphatidyltransferase: pssA (JGZ69_15685).
L-Arogenate <=> L-Phenylalanine. L-Arogenate <=> L-Phenylalanine + H2O + CO2 (R00691, EC 4.2.1.51). Catalysed by prephenate dehydratase: pheA.
L-Glutamate 5-semialdehyde <=> L-Glutamate. L-Glutamate 5-semialdehyde + NADP+ + H2O <=> L-Glutamate + NADPH + H+ (R13148, EC 1.2.1.88). Catalysed by 1-pyrroline-5-carboxylate dehydrogenase: pruA (JGZ69_13325).
UDP-N-acetyl-alpha-D-glucosamine <=> UDP-N-acetyl-D-mannosamine (R00420, EC 5.1.3.14). Catalysed by UDP-N-acetylglucosamine 2-epimerase (non-hydrolysing): wecB (JGZ69_06195), wecB (JGZ69_12300).
Hexadecanoic acid <=> Palmitoyl-CoA. ATP + Hexadecanoic acid + CoA <=> AMP + Palmitoyl-CoA + Diphosphate (R01280, EC 6.2.1.3). Catalysed by long-chain-fatty-acid---CoA ligase: JGZ69_22420.
D-Ribose 5-phosphate + D-Glyceraldehyde 3-phosphate + L-Glutamine <=> Pyridoxal phosphate. D-Ribose 5-phosphate + D-Glyceraldehyde 3-phosphate + L-Glutamine <=> Pyridoxal phosphate + L-Glutamate + 3 H2O + Orthophosphate (R10089, EC 4.3.3.6). Catalysed by pyridoxal 5'-phosphate synthase pdxS subunit: pdxS (JGZ69_07635); pyridoxal 5'-phosphate synthase pdxT subunit: pdxT (JGZ69_07640).
2-Oxoadipate <=> Glutaryl-CoA. 2-Oxoadipate + CoA + NAD+ <=> Glutaryl-CoA + CO2 + NADH + H+ (R01933, EC 1.2.1.-). Catalysed by 2-oxoglutarate dehydrogenase E2 component (dihydrolipoamide succinyltransferase): odhB.
Malonyl-[acyl-carrier protein] + Hexadecanoyl-[acp] <=> 3-Oxostearoyl-[acp]. Hexadecanoyl-[acp] + Malonyl-[acyl-carrier protein] <=> 3-Oxostearoyl-[acp] + Acyl-carrier protein + CO2 (R07762, EC 2.3.1.179). Catalysed by 3-oxoacyl-[acyl-carrier-protein] synthase II: fabF.
3-Oxostearoyl-[acp] <=> (3R)-3-Hydroxyoctadecanoyl-[acyl-carrier protein]. 3-Oxostearoyl-[acp] + NADPH + H+ <=> (3R)-3-Hydroxyoctadecanoyl-[acyl-carrier protein] + NADP+ (R07763, EC 1.1.1.100). Catalysed by 3-oxoacyl-[acyl-carrier protein] reductase: JGZ69_01910.
(3R)-3-Hydroxyoctadecanoyl-[acyl-carrier protein] <=> (2E)-Octadecenoyl-[acp]. (3R)-3-Hydroxyoctadecanoyl-[acyl-carrier protein] <=> (2E)-Octadecenoyl-[acp] + H2O (R07764, EC 2.3.1.-, 4.2.1.-). Catalysed by 3-hydroxyacyl-[acyl-carrier-protein] dehydratase: fabZ.
(2E)-Octadecenoyl-[acp] <=> Octadecanoyl-[acyl-carrier protein]. (2E)-Octadecenoyl-[acp] + NADH + H+ <=> Octadecanoyl-[acyl-carrier protein] + NAD+ (R07765, EC 1.3.1.9). Catalysed by enoyl-[acyl-carrier protein] reductase I: fabI.
Acetoacetyl-CoA <=> (S)-3-Hydroxybutanoyl-CoA. (S)-3-Hydroxybutanoyl-CoA + NADP+ <=> Acetoacetyl-CoA + NADPH + H+ (R01976, EC 1.1.1.157). Catalysed by 3-hydroxybutyryl-CoA dehydrogenase: JGZ69_19785.
Propanoyl-CoA <=> Propanoyl phosphate. Propanoyl-CoA + Orthophosphate <=> Propanoyl phosphate + CoA (R00921, EC 2.3.1.8). Catalysed by phosphate acetyltransferase: pta.
Propanoyl-CoA <=> 2-Methylacetoacetyl-CoA. Propanoyl-CoA + Acetyl-CoA <=> CoA + 2-Methylacetoacetyl-CoA (R00927, EC 2.3.1.16). Catalysed by acetyl-CoA acyltransferase: JGZ69_09715.
Fumarate <=> L-Aspartate. L-Aspartate <=> Fumarate + Ammonia (R00490, EC 4.3.1.1). Catalysed by aspartate ammonia-lyase: aspA (JGZ69_20060).
L-Glutamate <=> L-Glutamine. L-Glutamine + H2O <=> L-Glutamate + Ammonia (R00256, EC 3.5.1.2, 6.3.5.5). Catalysed by glutaminase: glsA (JGZ69_20120); carbamoyl-phosphate synthase large subunit: carB; phosphoribosylformylglycinamidine synthase subunit PurQ / glutaminase: purQ.
L-Glutamate <=> D-Glutamate (R00260, EC 5.1.1.3). Catalysed by glutamate racemase: murI (JGZ69_01170), racE (JGZ69_15160).
2-Oxoglutarate <=> L-Glutamate. 2 L-Glutamate + NADP+ <=> L-Glutamine + 2-Oxoglutarate + NADPH + H+ (R00114, EC 1.4.1.13). Catalysed by glutamate synthase (NADPH) large chain: gltB.
L-Glutamate <=> (S)-1-Pyrroline-5-carboxylate. (S)-1-Pyrroline-5-carboxylate + NAD+ + 2 H2O <=> L-Glutamate + NADH + H+ (R00707, EC 1.2.1.88). Catalysed by 1-pyrroline-5-carboxylate dehydrogenase: pruA.
L-erythro-4-Hydroxyglutamate <=> L-1-Pyrroline-3-hydroxy-5-carboxylate. L-1-Pyrroline-3-hydroxy-5-carboxylate + NAD+ + 2 H2O <=> L-erythro-4-Hydroxyglutamate + NADH + H+ (R04444, EC 1.2.1.88). Catalysed by 1-pyrroline-5-carboxylate dehydrogenase: pruA.
L-erythro-4-Hydroxyglutamate <=> L-1-Pyrroline-3-hydroxy-5-carboxylate. L-1-Pyrroline-3-hydroxy-5-carboxylate + NADP+ + 2 H2O <=> L-erythro-4-Hydroxyglutamate + NADPH + H+ (R04445, EC 1.2.1.88). Catalysed by 1-pyrroline-5-carboxylate dehydrogenase: pruA.
L-erythro-4-Hydroxyglutamate <=> L-4-Hydroxyglutamate semialdehyde. L-erythro-4-Hydroxyglutamate + NADH + H+ <=> L-4-Hydroxyglutamate semialdehyde + NAD+ + H2O (R05051, EC 1.2.1.88). Catalysed by 1-pyrroline-5-carboxylate dehydrogenase: pruA.
(4R)-4-Hydroxy-2-oxoglutarate <=> L-erythro-4-Hydroxyglutamate. D-Aspartate + (4R)-4-Hydroxy-2-oxoglutarate <=> Oxaloacetate + L-erythro-4-Hydroxyglutamate (R05053, EC 2.6.1.21). Catalysed by D-alanine transaminase: dat (JGZ69_14540).
Glyoxylate <=> Glycolate. Glycolate + Acceptor <=> Glyoxylate + Reduced acceptor (R00476, EC 1.1.99.14). Catalysed by glycolate dehydrogenase FAD-linked subunit: glcD, JGZ69_22525; glycolate dehydrogenase iron-sulfur subunit: JGZ69_12835.
Pyridoxine <=> Pyridoxine phosphate. ATP + Pyridoxine <=> ADP + Pyridoxine phosphate (R01909, EC 2.7.1.35). Catalysed by pyridoxine kinase: pdxK (JGZ69_06590).
Acetaldehyde <=> Acetate. Acetaldehyde + NAD+ + H2O <=> Acetate + NADH + H+ (R00710, EC 1.2.1.3). Catalysed by aldehyde dehydrogenase (NAD+): JGZ69_12550.
Pyruvate <=> Acetyl-CoA. Pyruvate + CoA + NAD+ <=> Acetyl-CoA + CO2 + NADH + H+ (R00209, EC 1.2.1.104). Catalysed by pyruvate dehydrogenase E1 component subunit alpha: pdhA (JGZ69_22140); pyruvate dehydrogenase E2 component (dihydrolipoyllysine-residue acetyltransferase): JGZ69_00635.
Pyruvate <=> D-Alanine. D-Alanine + 2-Oxoglutarate <=> Pyruvate + D-Glutamate (R01148, EC 2.6.1.21). Catalysed by D-alanine transaminase: dat.
D-Alanine <=> O-D-Alanyl-poly(ribitol phosphate). ATP + D-Alanine + Poly(ribitol phosphate) <=> AMP + Diphosphate + O-D-Alanyl-poly(ribitol phosphate) (R02718, EC 6.1.1.13). Catalysed by D-alanine--poly(phosphoribitol) ligase subunit 1: dltA (JGZ69_02125); D-alanine--poly(phosphoribitol) ligase subunit 2: dltC (JGZ69_02115).
Pyruvate <=> D-Alanine. D-Amino acid + Pyruvate <=> 2-Oxo acid + D-Alanine (R01344, EC 2.6.1.21). Catalysed by D-alanine transaminase: dat.
3-Sulfino-L-alanine <=> Hypotaurine. 3-Sulfino-L-alanine <=> Hypotaurine + CO2 (R02466, EC 4.1.1.15). Catalysed by glutamate decarboxylase: JGZ69_04825.
Taurine <=> L-Cysteate. L-Cysteate <=> Taurine + CO2 (R01682, EC 4.1.1.15). Catalysed by glutamate decarboxylase: JGZ69_04825.
Phosphoenolpyruvate <=> Pyruvate. Nucleoside triphosphate + Pyruvate <=> NDP + Phosphoenolpyruvate (R02320, EC 2.7.1.40). Catalysed by pyruvate kinase: pyk.
2-Oxoglutarate <=> Succinyl-CoA. 2-Oxoglutarate + CoA + NAD+ <=> Succinyl-CoA + CO2 + NADH + H+ (R08549, EC 1.2.1.105). Catalysed by 2-oxoglutarate dehydrogenase E2 component (dihydrolipoamide succinyltransferase): odhB.
D-Glutamate <=> D-Glutamine. D-Glutamine + H2O <=> D-Glutamate + Ammonia (R01579, EC 3.5.1.2). Catalysed by glutaminase: glsA; phosphoribosylformylglycinamidine synthase subunit PurQ / glutaminase: purQ.
2-Methylpropanoyl-CoA <=> 2-Methylprop-2-enoyl-CoA. 2-Methylpropanoyl-CoA + Acceptor <=> 2-Methylprop-2-enoyl-CoA + Reduced acceptor (R02661, EC 1.3.8.1). Catalysed by butyryl-CoA dehydrogenase: JGZ69_06330.
(S)-Methylmalonate semialdehyde <=> Methylmalonate. (S)-Methylmalonate semialdehyde + NAD+ + H2O <=> Methylmalonate + NADH + H+ (R03869, EC 1.2.1.3). Catalysed by aldehyde dehydrogenase (NAD+): JGZ69_12550.
D-Phenylalanine <=> Phenylpyruvate. D-Phenylalanine + 2-Oxoglutarate <=> Phenylpyruvate + D-Glutamate (R01582, EC 2.6.1.21). Catalysed by D-alanine transaminase: dat.
4-Hydroxyphenylacetate <=> 3,4-Dihydroxyphenylacetate. 4-Hydroxyphenylacetate + Oxygen + NADH + H+ <=> 3,4-Dihydroxyphenylacetate + NAD+ + H2O (R02698, EC 1.14.14.9). Catalysed by 4-hydroxyphenylacetate 3-monooxygenase: hpaB (JGZ69_00765), hpaB (JGZ69_18045); FAD reductase [NAD(P)H]: JGZ69_11790.
Itaconate <=> Itaconyl-CoA. ATP + Itaconate + CoA <=> ADP + Orthophosphate + Itaconyl-CoA (R02404, EC 6.2.1.5). Catalysed by succinyl-CoA synthetase alpha subunit: sucD; succinyl-CoA synthetase beta subunit: sucC.
Glycerone phosphate <=> Methylglyoxal. Glycerone phosphate <=> Methylglyoxal + Orthophosphate (R01016, EC 4.2.3.3). Catalysed by methylglyoxal synthase: mgsA (JGZ69_17270).
GTP <=> Guanosine 3'-diphosphate 5'-triphosphate. ATP + GTP <=> AMP + Guanosine 3'-diphosphate 5'-triphosphate (R00429, EC 2.7.6.5). Catalysed by GTP diphosphokinase / guanosine-3',5'-bis(diphosphate) 3'-diphosphatase: JGZ69_15475; GTP pyrophosphokinase: JGZ69_09890.
Guanosine 3',5'-bis(diphosphate) <=> GDP. Guanosine 3',5'-bis(diphosphate) + H2O <=> GDP + Diphosphate (R00336, EC 3.1.7.2). Catalysed by GTP diphosphokinase / guanosine-3',5'-bis(diphosphate) 3'-diphosphatase: JGZ69_15475.
